One subsystem of 1263000.0 (lanl/friendlyNets), a genome-scale metabolic model of Firmicutes bacterium CAG:110: 11 reactions and 7 genes.
The model file names no subsystems; reactions are grouped by the subsystem or pathway that their identifiers have in BiGG, VMH, KEGG or MetaCyc, so a group may be only a fragment of its pathway.

1. 1-Deoxy-D-xylulose-5-phosphate isomeroreductase, EC 1.1.1.267
   2-C-methyl-D-erythritol4-phosphate + NADP ⇌ 1-deoxy-D-xylulose5-phosphate + NADPH + H+  (cytosol)
   Genes: CCX93890.1

2. CTP: 2-C-Methyl-D-erythritol 4-phosphate cytidylyltransferase, EC 2.7.7.60
   CTP + 2-C-methyl-D-erythritol4-phosphate → PPi + 4--cytidine5-diphospho-2-C-methyl-D-erythritol  (cytosol)
   Genes: CCX91740.1 or CCX92759.1

3. ATP:4-(Cytidine 5'-diphospho)-2-C-methyl-D-erythritol 2-phosphotransferase, EC 2.7.1.148
   4--cytidine5-diphospho-2-C-methyl-D-erythritol + ATP → 2-phospho-4--cytidine5-diphospho-2-C-methyl-D-erythritol + ADP + H+  (cytosol)
   Genes: CCX91007.1

4. 2-Phospho-4-(cytidine 5'-diphospho)-2-C-methyl-D-erythritol CMP-lyase (cyclizing), EC 4.6.1.12
   2-phospho-4--cytidine5-diphospho-2-C-methyl-D-erythritol → CMP + 2-C-methyl-D-erythritol2-4-cyclodiphosphate  (cytosol)

5. (E)-4-hydroxy-3-methylbut-2-en-1-yl-diphosphate:oxidized ferredoxinoxidoreductase (hydrating), EC 1.17.7.1
   2 H+ + 2-C-methyl-D-erythritol2-4-cyclodiphosphate + 2 Reducedferredoxin → H2O + 1-Hydroxy-2-methyl-2-butenyl 4-diphosphate + 2 Oxidizedferredoxin  (cytosol)

6. 1-hydroxy-2-methyl-2-(E)-butenyl 4-diphosphate reductase (dmpp), EC 1.17.1.2
   1-Hydroxy-2-methyl-2-butenyl 4-diphosphate + NADH + H+ → DMAPP + H2O + NAD  (cytosol)
   Genes: CCX92567.1

7. Dimethylallyl-diphosphate:isopentenyl-diphosphate, EC 2.5.1.1
   Isopentenyldiphosphate + DMAPP → PPi + H+ + Geranyldiphosphate  (cytosol)

8. Geranyl-diphosphate:isopentenyl-diphosphate geranyltrans-transferase, EC 2.5.1.10
   Geranyldiphosphate + Isopentenyldiphosphate → PPi + H+ + Farnesyldiphosphate  (cytosol)
   Genes: CCX90178.1

9. (2E,6E)-farnesyl-diphosphate:isopentenyl-diphosphate farnesyltranstransferase (adding 4 isopentenyl units), EC 2.5.1.30
   4 Isopentenyldiphosphate + Farnesyldiphosphate → 4 PPi + 4 H+ + all-trans-Heptaprenyl diphosphate  (cytosol)
   Genes: CCX93113.1

10. isopentenyl-diphosphate:NAD(P)+ oxidoreductase, EC 1.17.1.2
   NADPH + H+ + 1-Hydroxy-2-methyl-2-butenyl 4-diphosphate → H2O + NADP + Isopentenyldiphosphate  (cytosol)
   Genes: CCX92567.1

11. (2E,6E)-farnesyl-diphosphate:isopentenyl-diphosphate cistransferase (adding 8 isopentenyl units), EC 2.5.1.31
   7 Isopentenyldiphosphate + trans,trans,cis-Geranylgeranyl diphosphate → 7 PPi + 7 H+ + Bactoprenyl diphosphate  (cytosol)

Subsystem: Terpenoid backbone biosynthesis